# Cardiolipin Biosynthesis CL(16:0/20:3(11Z,14Z,17Z)/16:0/16:1(9Z)) (SMP0207199)

Organism: Homo sapiens
Category: Metabolite Pathway / Metabolic

## Description
Cardiolipin (CL) is an important component of the inner mitochondrial membrane where it constitutes about 20% of the total lipid composition. It is essential for the optimal function of numerous enzymes that are involved in mitochondrial energy metabolism (Wikipedia). Cardiolipin biosynthesis occurs mainly in the mitochondria, but there also exists an alternative synthesis route for CDP-diacylglycerol that takes place in the endoplasmic reticulum. This second route may supplement this pathway. All membrane-localized enzymes are coloured dark green in the image. First, dihydroxyacetone phosphate (or glycerone phosphate) from glycolysis is used by the cytosolic enzyme glycerol-3-phosphate dehydrogenase [NAD(+)] to synthesize sn-glycerol 3-phosphate. Second, the mitochondrial outer membrane enzyme glycerol-3-phosphate acyltransferase esterifies an acyl-group to the sn-1 position of sn-glycerol 3-phosphate to form 1-acyl-sn-glycerol 3-phosphate (lysophosphatidic acid or LPA). Third, the enzyme 1-acyl-sn-glycerol-3-phosphate acyltransferase converts LPA into phosphatidic acid (PA or 1,2-diacyl-sn-glycerol 3-phosphate) by esterifying an acyl-group to the sn-2 position of the glycerol backbone. PA is then transferred to the inner mitochondrial membrane to continue cardiolipin synthesis. Fourth, magnesium-dependent phosphatidate cytidylyltransferase catalyzes the conversion of PA into CDP-diacylglycerol. Fifth, CDP-diacylglycerol--glycerol-3-phosphate 3-phosphatidyltransferase synthesizes phosphatidylglycerophosphate (PGP). Sixth, phosphatidylglycerophosphatase and protein-tyrosine phosphatase dephosphorylates PGP to form phosphatidylglycerol (PG). Last, cardiolipin synthase catalyzes the synthesis of cardiolipin by transferring a phosphatidyl group from a second CDP-diacylglycerol to PG. It requires a divalent metal cation cofactor.

## Reactions among these elements
1. Dihydroxyacetone phosphate + NADH => Glycerol 3-phosphate + NAD; enzyme: Glycerol-3-phosphate dehydrogenase [NAD(+)], cytoplasmic (GPD1)

## Proteins
Glycerol-3-phosphate dehydrogenase [NAD(+)], cytoplasmic (GPD1, P21695); 1-Acyl-sn-glycerol-3-phosphate acyltransferase epsilon (AGPAT5, Q9NUQ2); Phosphatidate cytidylyltransferase 2 (CDS2, O95674); CDP-diacylglycerol--glycerol-3-phosphate 3-phosphatidyltransferase, mitochondrial (PGS1, Q32NB8); Phosphatidylglycerophosphatase and protein-tyrosine phosphatase 1 (PTPMT1, Q8WUK0); Cardiolipin synthase (CRLS1, Q9UJA2); Glycerol-3-phosphate acyltransferase

## Genes in the diagram
GPAM

## Metabolites
CDP-DG(16:0/16:1(9Z)); Coenzyme A; Cytidine monophosphate; Cytidine triphosphate; Dihydroxyacetone phosphate; Eicosatrienoyl-CoA; Glycerol 3-phosphate; Hydrogen Ion; LysoPA(16:0/0:0); NAD; NADH; PG(16:0/16:0); Phosphate; Pyrophosphate; Water

## References
PMID 16678169, PMID 21173190, PMID 22409430, PMID 16460752, PMID 24549054, PMID 7772607, PMID 14702039, PMID 17974005